Mada85 (Talon-Jost/SynCom): Reactions with no subsystem (part 1 of 2)
Organism: an organism or community that the file does not name
221 reactions and 89 genes.

1. ATP phosphohydrolase (polar-amino-acid-importing), EC 3.6.3.21
   H2O [cytosol] + ATP [cytosol] + L-Glutamate [extracellular space] → Phosphate [cytosol] + H+ [cytosol] + ADP [cytosol] + L-Glutamate [cytosol]
   Genes: gnl_DSMZ_unitig_0_quiver_consensus_1954904_1955626 or gnl_DSMZ_unitig_0_quiver_consensus_2045150_2045920 or gnl_DSMZ_unitig_0_quiver_consensus_2917823_2918569

2. Bacterial Gram-positive biomass reaction
   36.5027 H2O + 0.0051655 TPP + 41.3099 ATP + 0.0051655 NAD + 0.00729445 Fe2+ + 0.00729445 fe3 + 0.302882 L-Glutamate + 0.302882 L-Glutamine + 0.0051655 GSH + 0.0051655 NADP + 0.0051655 CoA + 0.0051655 FAD + 0.0051655 Pyridoxal phosphate + 0.131708 L-Methionine + 0.0051655 S-Adenosyl-L-methionine + 0.25153 L-Serine + 0.310489 L-Alanine + 0.172124 L-Aspartate + 0.475006 Glycine + 0.0434227 UTP + 0.065235 GTP + 0.37563 L-Lysine + 0.172124 L-Asparagine + 0.00729445 Sulfate + 0.0051655 Riboflavin + 0.0401912 CTP + 0.063239 L-Tryptophan + 0.204457 L-Phenylalanine + 0.128855 L-Tyrosine + 0.216819 L-Threonine + 0.0660919 L-Cysteine + 0.0051655 Tetrahydrofolate + 0.0051655 10-Formyltetrahydrofolate + 0.0051655 5-Methyltetrahydrofolate + 0.224427 L-Arginine + 0.403208 L-Leucine + 0.0142772 dATP + 0.0051655 Putrescine + 0.0950963 L-Histidine + 0.357086 L-Valine + 0.0277901 dGTP + 0.313818 L-Isoleucine + 0.0142772 TTP + 0.00729445 Mg + 0.00729445 Co2+ + 0.00729445 Cl- + 0.00189232 Bactoprenyl diphosphate + 0.0277901 dCTP + 0.0051655 Heme + 0.00729445 Zn2+ + 0.186864 L-Proline + 0.0051655 Spermidine + 0.0051655 ACP + 0.00729445 Ca2+ + 0.00729445 Cu2+ + 0.00729445 K+ + 0.0051655 Calomide + 0.00729445 Mn2+ + 0.0051655 Siroheme + 0.00868943 Phosphatidylglycerol dioctadecanoyl + 0.00868943 Stearoylcardiolipin (B. subtilis) + 0.00868943 Diisoheptadecanoylphosphatidylglycerol + 0.00868943 Isoheptadecanoylcardiolipin (B. subtilis) + 0.00868943 Dianteisoheptadecanoylphosphatidylglycerol + 0.00868943 Anteisoheptadecanoylcardiolipin (B. subtilis) + 0.00868943 phosphatidylethanolamine dioctadecanoyl + 0.00868943 Dianteisoheptadecanoylphosphatidylethanolamine + 0.00868943 Diisoheptadecanoylphosphatidylethanolamine + 0.00189232 tcam + 0.00189232 Peptidoglycan polymer (n subunits) + 0.00189232 glycerol teichoic acid (n=45), linked, unsubstituted + 0.00189232 glycerol teichoic acid (n=45), linked, D-ala substituted + 0.00189232 glycerol teichoic acid (n=45), linked, glucose substituted + 0.00189232 Stearoyllipoteichoic acid (n=24), linked, unsubstituted + 0.00189232 Isoheptadecanoyllipoteichoic acid (n=24), linked, unsubstituted + 0.00189232 Anteisoheptadecanoyllipoteichoic acid (n=24), linked, unsubstituted + 0.00189232 Stearoyllipoteichoic acid (n=24), linked, glucose substituted + 0.00189232 Isoheptadecanoyllipoteichoic acid (n=24), linked, glucose substituted + 0.00189232 Anteisoheptadecanoyllipoteichoic acid (n=24), linked, glucose substituted + 0.00189232 Stearoyllipoteichoic acid (n=24), linked, N-acetyl-D-glucosamine + 0.00189232 Isoheptadecanoyllipoteichoic acid (n=24), linked, N-acetyl-D-glucosamine + 0.00189232 Anteisoheptadecanoyllipoteichoic acid (n=24), linked, N-acetyl-D-glucosamine + 0.00189232 Stearoyllipoteichoic acid (n=24), linked, D-alanine substituted + 0.00189232 Isoheptadecanoyllipoteichoic acid (n=24), linked, D-alanine substituted + 0.00189232 Anteisoheptadecanoyllipoteichoic acid (n=24), linked, D-alanine substituted → 0.285899 PPi + 41.2497 Phosphate + 41.257 H+ + 41.257 ADP + 0.0051655 Cobinamide + 0.0051655 apo-ACP + 0.0051655 Dimethylbenzimidazole + 0.00756929 Peptidoglycan polymer (n-1 subunits) + Biomass  (cytosol)

3. D-Glucose-ABC transport, EC 7.5.2.-
   H2O [cytosol] + ATP [cytosol] + D-Glucose [extracellular space] → Phosphate [cytosol] + H+ [cytosol] + D-Glucose [cytosol] + ADP [cytosol]
   Genes: gnl_DSMZ_unitig_0_quiver_consensus_2417725_2416253 or gnl_DSMZ_unitig_0_quiver_consensus_2886783_2887832 or gnl_DSMZ_unitig_0_quiver_consensus_600569_601720

4. ATP phosphohydrolase (polar-amino-acid-importing), EC 3.6.3.21
   H2O [cytosol] + ATP [cytosol] + L-Aspartate [extracellular space] → Phosphate [cytosol] + H+ [cytosol] + ADP [cytosol] + L-Aspartate [cytosol]
   Genes: gnl_DSMZ_unitig_0_quiver_consensus_1954904_1955626 or gnl_DSMZ_unitig_0_quiver_consensus_2045150_2045920

5. sulfate-transporting ATPase, EC 3.6.3.25
   H2O [cytosol] + ATP [cytosol] + Sulfate [extracellular space] → Phosphate [cytosol] + H+ [cytosol] + ADP [cytosol] + Sulfate [cytosol]

6. sulfate transport in via proton symport, EC 2.A.53.-.-
   Sulfate [extracellular space] + 2 H+ [extracellular space] ⇌ 2 H+ [cytosol] + Sulfate [cytosol]
   Genes: gnl_DSMZ_unitig_0_quiver_consensus_3250439_3251848 or gnl_DSMZ_unitig_0_quiver_consensus_89719_88232

7. sulfate transport via sodium symport
   Sulfate [extracellular space] + 2 Na+ [extracellular space] ⇌ Sulfate [cytosol] + 2 Na+ [cytosol]
   Genes: gnl_DSMZ_unitig_0_quiver_consensus_3250439_3251848 or gnl_DSMZ_unitig_0_quiver_consensus_89719_88232

8. ATP phosphohydrolase (polar-amino-acid-importing), EC 3.6.3.21, 7.4.2.1
   H2O [cytosol] + ATP [cytosol] + L-Glutamine [extracellular space] → Phosphate [cytosol] + H+ [cytosol] + ADP [cytosol] + L-Glutamine [cytosol]
   Genes: gnl_DSMZ_unitig_0_quiver_consensus_1954904_1955626 or gnl_DSMZ_unitig_0_quiver_consensus_2045150_2045920 or gnl_DSMZ_unitig_0_quiver_consensus_2917823_2918569

9. ornithine transport via ABC system, EC 3.6.3.21
   H2O [cytosol] + ATP [cytosol] + Ornithine [extracellular space] → Phosphate [cytosol] + H+ [cytosol] + ADP [cytosol] + Ornithine [cytosol]
   Genes: gnl_DSMZ_unitig_0_quiver_consensus_2045150_2045920 or gnl_DSMZ_unitig_0_quiver_consensus_2917823_2918569

10. choline transport via ABC system
   H2O [cytosol] + ATP [cytosol] + Choline [extracellular space] → Phosphate [cytosol] + H+ [cytosol] + Choline [cytosol] + ADP [cytosol]
   Genes: gnl_DSMZ_unitig_0_quiver_consensus_2744436_2745515 or gnl_DSMZ_unitig_0_quiver_consensus_2881286_2880213 or gnl_DSMZ_unitig_0_quiver_consensus_2886735_2887808

11. choline transport via proton symport (periplasm)
   Choline [extracellular space] + H+ [extracellular space] ⇌ H+ [cytosol] + Choline [cytosol]
   Genes: gnl_DSMZ_unitig_0_quiver_consensus_1607794_1605959

12. transport of choline [extraorganism-cytosol](secondary symport)
   H+ [extracellular space] + Choline [periplasm] ⇌ H+ [cytosol] + Choline [cytosol]
   Genes: gnl_DSMZ_unitig_0_quiver_consensus_1607794_1605959

13. nonpolar-amino-acid-transporting ATPase, EC 3.6.3.22
   H2O [cytosol] + ATP [cytosol] + L-Leucine [extracellular space] → Phosphate [cytosol] + H+ [cytosol] + ADP [cytosol] + L-Leucine [cytosol]
   Genes: gnl_DSMZ_unitig_0_quiver_consensus_1740272_1740970

14. D-galactose transport via ABC system
   H2O [cytosol] + ATP [cytosol] + Galactose [extracellular space] → Phosphate [cytosol] + H+ [cytosol] + ADP [cytosol] + Galactose [cytosol]
   Genes: gnl_DSMZ_unitig_0_quiver_consensus_2417725_2416253 or gnl_DSMZ_unitig_0_quiver_consensus_2886735_2887808

15. D-galactose transport in via proton symport
   Galactose [extracellular space] + H+ [extracellular space] ⇌ H+ [cytosol] + Galactose [cytosol]
   Genes: gnl_DSMZ_unitig_0_quiver_consensus_2122661_2124055

16. nonpolar-amino-acid-transporting ATPase, EC 3.6.3.22
   H2O [cytosol] + ATP [cytosol] + L-Proline [extracellular space] → Phosphate [cytosol] + H+ [cytosol] + ADP [cytosol] + L-Proline [cytosol]
   Genes: gnl_DSMZ_unitig_0_quiver_consensus_2744436_2745515 or gnl_DSMZ_unitig_0_quiver_consensus_2881286_2880213 or gnl_DSMZ_unitig_0_quiver_consensus_2917823_2918569

17. Na+/Proline-L symporter
   L-Proline [extracellular space] + Na+ [extracellular space] ⇌ L-Proline [cytosol] + Na+ [cytosol]
   Genes: gnl_DSMZ_unitig_0_quiver_consensus_1607824_1605953 or gnl_DSMZ_unitig_0_quiver_consensus_2053497_2054852 or gnl_DSMZ_unitig_0_quiver_consensus_214742_213303 or gnl_DSMZ_unitig_0_quiver_consensus_584498_582978

18. L-proline transport in via proton symport
   L-Proline [extracellular space] + H+ [extracellular space] ⇌ H+ [cytosol] + L-Proline [cytosol]
   Genes: gnl_DSMZ_unitig_0_quiver_consensus_1607824_1605953 or gnl_DSMZ_unitig_0_quiver_consensus_2053497_2054852 or gnl_DSMZ_unitig_0_quiver_consensus_214742_213303 or gnl_DSMZ_unitig_0_quiver_consensus_584498_582978

19. transport of l-proline [extraorganism-cytosol](secondary symport)
   H+ [extracellular space] + L-Proline [periplasm] ⇌ H+ [cytosol] + L-Proline [cytosol]
   Genes: gnl_DSMZ_unitig_0_quiver_consensus_1607824_1605953 or gnl_DSMZ_unitig_0_quiver_consensus_2053497_2054852 or gnl_DSMZ_unitig_0_quiver_consensus_214742_213303 or gnl_DSMZ_unitig_0_quiver_consensus_584498_582978

20. D-xylose transport via ABC system
   H2O [cytosol] + ATP [cytosol] + Xylose [extracellular space] → Phosphate [cytosol] + H+ [cytosol] + ADP [cytosol] + Xylose [cytosol]
   Genes: gnl_DSMZ_unitig_0_quiver_consensus_2417710_2416253 or gnl_DSMZ_unitig_0_quiver_consensus_2886735_2887808 or gnl_DSMZ_unitig_0_quiver_consensus_600569_601729

21. D-xylose transport in via proton symport
   Xylose [extracellular space] + H+ [extracellular space] ⇌ H+ [cytosol] + Xylose [cytosol]
   Genes: gnl_DSMZ_unitig_0_quiver_consensus_2122754_2124055

22. nonpolar-amino-acid-transporting ATPase, EC 3.6.3.22
   H2O [cytosol] + ATP [cytosol] + L-Valine [extracellular space] → Phosphate [cytosol] + H+ [cytosol] + ADP [cytosol] + L-Valine [cytosol]
   Genes: gnl_DSMZ_unitig_0_quiver_consensus_1739442_1740188 or gnl_DSMZ_unitig_0_quiver_consensus_1740272_1740970 or gnl_DSMZ_unitig_0_quiver_consensus_2917823_2918569

23. spermidine transport via ABC system, EC 3.6.3.31
   H2O [cytosol] + ATP [cytosol] + Spermidine [extracellular space] → Phosphate [cytosol] + H+ [cytosol] + ADP [cytosol] + Spermidine [cytosol]
   Genes: gnl_DSMZ_unitig_0_quiver_consensus_1031959_1032936 or gnl_DSMZ_unitig_0_quiver_consensus_2886723_2887685

24. thiosulfate transport via ABC system, EC 3.6.3.25, 7.3.2.d
   H2O [cytosol] + ATP [cytosol] + H2S2O3 [extracellular space] → Phosphate [cytosol] + H+ [cytosol] + ADP [cytosol] + H2S2O3 [cytosol]
   Genes: gnl_DSMZ_unitig_0_quiver_consensus_1031959_1032936

25. nonpolar-amino-acid-transporting ATPase, EC 3.6.3.22
   H2O [cytosol] + ATP [cytosol] + L-Isoleucine [extracellular space] → Phosphate [cytosol] + H+ [cytosol] + ADP [cytosol] + L-Isoleucine [cytosol]
   Genes: gnl_DSMZ_unitig_0_quiver_consensus_1739442_1740188 or gnl_DSMZ_unitig_0_quiver_consensus_1740272_1740970

26. Carnitine-ABC transport
   H2O [cytosol] + ATP [cytosol] + Carnitine [extracellular space] → Phosphate [cytosol] + H+ [cytosol] + ADP [cytosol] + Carnitine [cytosol]
   Genes: gnl_DSMZ_unitig_0_quiver_consensus_3286444_3284924

27. L-carnitine outward transport (H+ antiport)
   Carnitine [extracellular space] + H+ [extracellular space] ⇌ H+ [cytosol] + Carnitine [cytosol]
   Genes: gnl_DSMZ_unitig_0_quiver_consensus_3286444_3284924

28. transport of l-carnitine [extraorganism-cytosol](secondary symport)
   H+ [extracellular space] + Carnitine [periplasm] ⇌ H+ [cytosol] + Carnitine [cytosol]
   Genes: gnl_DSMZ_unitig_0_quiver_consensus_3286444_3284924

29. Glycine betaine transport via ABC system, EC 3.A.1.12.-
   H2O [cytosol] + ATP [cytosol] + BET [extracellular space] → Phosphate [cytosol] + H+ [cytosol] + ADP [cytosol] + BET [cytosol]
   Genes: gnl_DSMZ_unitig_0_quiver_consensus_2744436_2745515 or gnl_DSMZ_unitig_0_quiver_consensus_2881286_2880213

30. Glycine betaine transport via proton symport, reversible, EC 2.A.1.6.-
   BET [extracellular space] + H+ [extracellular space] ⇌ H+ [cytosol] + BET [cytosol]
   Genes: gnl_DSMZ_unitig_0_quiver_consensus_1607794_1605959 or gnl_DSMZ_unitig_0_quiver_consensus_1999827_1998184 or gnl_DSMZ_unitig_0_quiver_consensus_584498_582978

31. transport of betaine [extraorganism-cytosol](secondary symport)
   H+ [extracellular space] + BET [periplasm] ⇌ H+ [cytosol] + BET [cytosol]
   Genes: gnl_DSMZ_unitig_0_quiver_consensus_1607794_1605959 or gnl_DSMZ_unitig_0_quiver_consensus_1999827_1998184 or gnl_DSMZ_unitig_0_quiver_consensus_584498_582978

32. Crotono-betaine ABC transport
   H2O [cytosol] + ATP [cytosol] + crotonobetaine [extracellular space] → Phosphate [cytosol] + H+ [cytosol] + ADP [cytosol] + crotonobetaine [cytosol]
   Genes: gnl_DSMZ_unitig_0_quiver_consensus_3286444_3284924

33. cronobetaine outward transport (H+ antiport)
   crotonobetaine [extracellular space] + H+ [extracellular space] ⇌ H+ [cytosol] + crotonobetaine [cytosol]
   Genes: gnl_DSMZ_unitig_0_quiver_consensus_3286444_3284924

34. Uracil permease, EC 2.A.40.-.-
   H+ [extracellular space] + Uracil [extracellular space] ⇌ H+ [cytosol] + Uracil [cytosol]
   Genes: gnl_DSMZ_unitig_0_quiver_consensus_2039274_2038150

35. transport of uracil [extraorganism-cytosol](secondary symport)
   H+ [extracellular space] + Uracil [periplasm] ⇌ H+ [cytosol] + Uracil [cytosol]
   Genes: gnl_DSMZ_unitig_0_quiver_consensus_2039274_2038150

36. Transport of cytidine, extracellular
   H+ [extracellular space] + Cytidine [extracellular space] ⇌ H+ [cytosol] + Cytidine [cytosol]
   Genes: gnl_DSMZ_unitig_0_quiver_consensus_2417710_2416253

37. cytidine transport in via sodium symport
   Cytidine [extracellular space] + Na+ [extracellular space] ⇌ Cytidine [cytosol] + Na+ [cytosol]
   Genes: gnl_DSMZ_unitig_0_quiver_consensus_2417710_2416253

38. Uridine permease
   H+ [extracellular space] + Uridine [extracellular space] ⇌ H+ [cytosol] + Uridine [cytosol]
   Genes: gnl_DSMZ_unitig_0_quiver_consensus_89719_88232

39. uridine transport in via sodium symport
   Uridine [extracellular space] + Na+ [extracellular space] ⇌ Uridine [cytosol] + Na+ [cytosol]
   Genes: gnl_DSMZ_unitig_0_quiver_consensus_89719_88232

40. transport of uridine [extraorganism-cytosol](secondary symport)
   H+ [extracellular space] + Uridine [periplasm] ⇌ H+ [cytosol] + Uridine [cytosol]
   Genes: gnl_DSMZ_unitig_0_quiver_consensus_89719_88232

41. Guanosine ion-coupled transport
   H+ [extracellular space] + Guanosine [extracellular space] ⇌ H+ [cytosol] + Guanosine [cytosol]
   Genes: gnl_DSMZ_unitig_0_quiver_consensus_383833_385197

42. transport of guanosine [extraorganism-cytosol](secondary symport)
   H+ [extracellular space] + Guanosine [periplasm] ⇌ H+ [cytosol] + Guanosine [cytosol]
   Genes: gnl_DSMZ_unitig_0_quiver_consensus_383833_385197

43. phosphate Na+ symporter
   Phosphate [extracellular space] + 2 Na+ [extracellular space] ⇌ Phosphate [cytosol] + 2 Na+ [cytosol]
   Genes: gnl_DSMZ_unitig_0_quiver_consensus_287828_288790

44. Alanine-Sodium symporter
   Na+ [extracellular space] + L-Alanine [extracellular space] ⇌ L-Alanine [cytosol] + Na+ [cytosol]
   Genes: gnl_DSMZ_unitig_0_quiver_consensus_1176650_1177996 or gnl_DSMZ_unitig_0_quiver_consensus_2053497_2054852

45. L-alanine transport in via proton symport
   H+ [extracellular space] + L-Alanine [extracellular space] ⇌ H+ [cytosol] + L-Alanine [cytosol]
   Genes: gnl_DSMZ_unitig_0_quiver_consensus_1176650_1177996 or gnl_DSMZ_unitig_0_quiver_consensus_2053497_2054852

46. D-glucose transport via PEP:Pyr PTS
   Phosphoenolpyruvate [cytosol] + D-Glucose [extracellular space] → Pyruvate [cytosol] + D-glucose-6-phosphate [cytosol]
   Genes: gnl_DSMZ_unitig_0_quiver_consensus_2602495_2603679

47. pyruvate reversible transport via proton symport
   H+ [extracellular space] + Pyruvate [extracellular space] ⇌ H+ [cytosol] + Pyruvate [cytosol]
   Genes: gnl_DSMZ_unitig_0_quiver_consensus_2125732_2127693 or gnl_DSMZ_unitig_0_quiver_consensus_2774872_2776446

48. PHEt6, EC 2.A.3.1.-
   H+ [extracellular space] + L-Phenylalanine [extracellular space] ⇌ H+ [cytosol] + L-Phenylalanine [cytosol]
   Genes: gnl_DSMZ_unitig_0_quiver_consensus_2053497_2054852

49. SERt2, EC 2.A.42.-.-
   H+ [extracellular space] + L-Serine [extracellular space] ⇌ H+ [cytosol] + L-Serine [cytosol]
   Genes: gnl_DSMZ_unitig_0_quiver_consensus_2053497_2054852

50. L-serine via sodium symport (periplasm)
   Na+ [extracellular space] + L-Serine [extracellular space] ⇌ L-Serine [cytosol] + Na+ [cytosol]
   Genes: gnl_DSMZ_unitig_0_quiver_consensus_2053497_2054852

51. Inorganic phosphate transporter, EC 2.A.20.-.-
   Phosphate [extracellular space] + 2 H+ [extracellular space] ⇌ Phosphate [cytosol] + 2 H+ [cytosol]
   Genes: gnl_DSMZ_unitig_0_quiver_consensus_287828_288790

52. Ammonia transport via diffusion
   NH3 [extracellular space] ⇌ NH3 [cytosol]
   Genes: gnl_DSMZ_unitig_0_quiver_consensus_991479_992699

53. glycolate transport via proton symport, reversible
   H+ [extracellular space] + Glycolate [extracellular space] ⇌ H+ [cytosol] + Glycolate [cytosol]
   Genes: gnl_DSMZ_unitig_0_quiver_consensus_156104_154398

54. glycolate transport via sodium symport (periplasm)
   Na+ [extracellular space] + Glycolate [extracellular space] ⇌ Glycolate [cytosol] + Na+ [cytosol]
   Genes: gnl_DSMZ_unitig_0_quiver_consensus_156104_154398

55. transport of glycolate [extraorganism-cytosol](secondary symport)
   H+ [extracellular space] + Glycolate [periplasm] ⇌ H+ [cytosol] + Glycolate [cytosol]
   Genes: gnl_DSMZ_unitig_0_quiver_consensus_156104_154398

56. acetate reversible transport via proton symport, EC 2.A.1.13.-
   H+ [extracellular space] + Acetate [extracellular space] ⇌ H+ [cytosol] + Acetate [cytosol]
   Genes: gnl_DSMZ_unitig_0_quiver_consensus_2774872_2776446

57. Na+/Acetate symport (periplasm)
   Na+ [extracellular space] + Acetate [extracellular space] ⇌ Acetate [cytosol] + Na+ [cytosol]
   Genes: gnl_DSMZ_unitig_0_quiver_consensus_2774872_2776446

58. D-alanine transport via proton symport, EC 2.A.3.1.-
   H+ [extracellular space] + D-Alanine [extracellular space] ⇌ H+ [cytosol] + D-Alanine [cytosol]
   Genes: gnl_DSMZ_unitig_0_quiver_consensus_2053497_2054852

59. D-Alanine-Sodium symporter
   Na+ [extracellular space] + D-Alanine [extracellular space] ⇌ D-Alanine [cytosol] + Na+ [cytosol]
   Genes: gnl_DSMZ_unitig_0_quiver_consensus_2053497_2054852

60. arsenite transporter via uniport
   Arsenite [cytosol] ⇌ Arsenite [extracellular space]

61. D-fructose transport via PEP:Pyr PTS
   Phosphoenolpyruvate [cytosol] + D-Fructose [extracellular space] → Pyruvate [cytosol] + D-fructose-1-phosphate [cytosol]
   Genes: gnl_DSMZ_unitig_0_quiver_consensus_2417725_2416253 or gnl_DSMZ_unitig_0_quiver_consensus_2599380_2597971

62. Proline-specific permease
   H+ [extracellular space] + GABA [extracellular space] ⇌ H+ [cytosol] + GABA [cytosol]
   Genes: gnl_DSMZ_unitig_0_quiver_consensus_2053497_2054789

63. transport of 4-aminobutyrate [extraorganism-cytosol](secondary symport)
   H+ [extracellular space] + GABA [periplasm] ⇌ H+ [cytosol] + GABA [cytosol]
   Genes: gnl_DSMZ_unitig_0_quiver_consensus_2053497_2054789

64. D-glucosamine transport via PEP:Pyr PTS
   Phosphoenolpyruvate [cytosol] + GLUM [extracellular space] → Pyruvate [cytosol] + D-Glucosamine phosphate [cytosol]
   Genes: gnl_DSMZ_unitig_0_quiver_consensus_2602504_2603664

65. D-gluconate transport via proton symport, reversible
   H+ [extracellular space] + GLCN [extracellular space] ⇌ H+ [cytosol] + GLCN [cytosol]
   Genes: gnl_DSMZ_unitig_0_quiver_consensus_200730_202013

66. D-glucose transport in via proton symport
   D-Glucose [extracellular space] + H+ [extracellular space] → H+ [cytosol] + D-Glucose [cytosol]
   Genes: gnl_DSMZ_unitig_0_quiver_consensus_2122754_2124055 or gnl_DSMZ_unitig_0_quiver_consensus_3039882_3038719

67. glycine transport in/out via proton symport, EC 2.A.3.1.-
   H+ [extracellular space] + Glycine [extracellular space] ⇌ H+ [cytosol] + Glycine [cytosol]
   Genes: gnl_DSMZ_unitig_0_quiver_consensus_1176548_1177957 or gnl_DSMZ_unitig_0_quiver_consensus_1607794_1605959 or gnl_DSMZ_unitig_0_quiver_consensus_1999827_1998184 or gnl_DSMZ_unitig_0_quiver_consensus_2053497_2054852 or gnl_DSMZ_unitig_0_quiver_consensus_584498_582978

68. glycine transport in via sodium symport (periplasm)
   Na+ [extracellular space] + Glycine [extracellular space] ⇌ Glycine [cytosol] + Na+ [cytosol]
   Genes: gnl_DSMZ_unitig_0_quiver_consensus_1176548_1177957 or gnl_DSMZ_unitig_0_quiver_consensus_1607794_1605959 or gnl_DSMZ_unitig_0_quiver_consensus_1999827_1998184 or gnl_DSMZ_unitig_0_quiver_consensus_2053497_2054852 or gnl_DSMZ_unitig_0_quiver_consensus_584498_582978

69. Myo-inositol transporter 1
   H+ [extracellular space] + L-Inositol [extracellular space] ⇌ H+ [cytosol] + L-Inositol [cytosol]
   Genes: gnl_DSMZ_unitig_0_quiver_consensus_2122754_2124055

70. Na+/myo-inositol symporter (periplasm)
   Na+ [extracellular space] + L-Inositol [extracellular space] ⇌ L-Inositol [cytosol] + Na+ [cytosol]
   Genes: gnl_DSMZ_unitig_0_quiver_consensus_2122754_2124055

71. potassium irreversible transport via proton symporter, EC 2.A.37.-.-
   H+ [cytosol] + K+ [extracellular space] ⇌ H+ [extracellular space] + K+ [cytosol]
   Genes: gnl_DSMZ_unitig_0_quiver_consensus_1999827_1998184

72. maltose transport via PEP:Pyr PTS
   Phosphoenolpyruvate [cytosol] + Maltose [extracellular space] → Pyruvate [cytosol] + maltose-6-phosphate [cytosol]
   Genes: gnl_DSMZ_unitig_0_quiver_consensus_2602495_2603679

73. D-mannose transport in via proton symport
   H+ [extracellular space] + D-Mannose [extracellular space] ⇌ H+ [cytosol] + D-Mannose [cytosol]
   Genes: gnl_DSMZ_unitig_0_quiver_consensus_2122661_2124055

74. Na(+)-transporting ATPase, EC 3.6.3.7, 7.2.2.1, 7.2.2.3
   H2O [cytosol] + ATP [cytosol] + Na+ [cytosol] → Phosphate [cytosol] + H+ [cytosol] + ADP [cytosol] + Na+ [extracellular space]
   Genes: gnl_DSMZ_unitig_0_quiver_consensus_1031959_1032936 or gnl_DSMZ_unitig_0_quiver_consensus_1970391_1973759 or gnl_DSMZ_unitig_0_quiver_consensus_2374985_2376556 or gnl_DSMZ_unitig_0_quiver_consensus_2759629_2757479 or gnl_DSMZ_unitig_0_quiver_consensus_850655_852289 or gnl_DSMZ_unitig_0_quiver_consensus_853310_854761

75. propionate transp or t in via proton symp or t, EC 2.A.20.-.-
   H+ [extracellular space] + Propionate [extracellular space] ⇌ H+ [cytosol] + Propionate [cytosol]
   Genes: gnl_DSMZ_unitig_0_quiver_consensus_1446807_1447949 or gnl_DSMZ_unitig_0_quiver_consensus_200730_202013 or gnl_DSMZ_unitig_0_quiver_consensus_2774872_2776446

76. Na+/Propionate symporter (periplasm)
   Na+ [extracellular space] + Propionate [extracellular space] ⇌ Propionate [cytosol] + Na+ [cytosol]
   Genes: gnl_DSMZ_unitig_0_quiver_consensus_1446807_1447949 or gnl_DSMZ_unitig_0_quiver_consensus_200730_202013 or gnl_DSMZ_unitig_0_quiver_consensus_2774872_2776446

77. diphosphate transport in via ABC system
   H2O [cytosol] + ATP [cytosol] + PPi [extracellular space] → PPi [cytosol] + Phosphate [cytosol] + H+ [cytosol] + ADP [cytosol]
   Genes: gnl_DSMZ_unitig_0_quiver_consensus_2759548_2757521

78. L-rhamnose transport via proton symport
   H+ [extracellular space] + L-Rhamnose [extracellular space] ⇌ H+ [cytosol] + L-Rhamnose [cytosol]
   Genes: gnl_DSMZ_unitig_0_quiver_consensus_661607_662578

79. D-serine transport via proton symport, EC 2.A.3.1.-
   H+ [extracellular space] + D-Serine [extracellular space] ⇌ H+ [cytosol] + D-Serine [cytosol]
   Genes: gnl_DSMZ_unitig_0_quiver_consensus_2053497_2054852

80. L-tryptophan transport in via proton symport, EC 2.A.3.1.-
   H+ [extracellular space] + L-Tryptophan [extracellular space] ⇌ H+ [cytosol] + L-Tryptophan [cytosol]
   Genes: gnl_DSMZ_unitig_0_quiver_consensus_2053497_2054852 or gnl_DSMZ_unitig_0_quiver_consensus_826931_828514

81. D-galacturonate transport via proton symport, reversible, EC 2.A.1.14.-
   H+ [extracellular space] + D-Galacturonate [extracellular space] ⇌ H+ [cytosol] + D-Galacturonate [cytosol]
   Genes: gnl_DSMZ_unitig_0_quiver_consensus_2122661_2124055

82. Xanthosine transport via proton symport
   H+ [extracellular space] + Xanthosine [extracellular space] ⇌ H+ [cytosol] + Xanthosine [cytosol]
   Genes: gnl_DSMZ_unitig_0_quiver_consensus_2417710_2416253

83. Butyrate transport via proton symport, reversible
   H+ [extracellular space] + Butyrate [extracellular space] ⇌ H+ [cytosol] + Butyrate [cytosol]
   Genes: gnl_DSMZ_unitig_0_quiver_consensus_1446807_1447949 or gnl_DSMZ_unitig_0_quiver_consensus_200730_202013

84. L-fucose transport via proton symport
   H+ [extracellular space] + L-Fucose [extracellular space] ⇌ H+ [cytosol] + L-Fucose [cytosol]
   Genes: gnl_DSMZ_unitig_0_quiver_consensus_2886735_2887811

85. L-alanine transport via ABC system (periplasm), EC 3.6.3.22
   H2O [cytosol] + ATP [cytosol] + L-Alanine [extracellular space] → Phosphate [cytosol] + H+ [cytosol] + ADP [cytosol] + L-Alanine [cytosol]
   Genes: gnl_DSMZ_unitig_0_quiver_consensus_1740272_1740970 or gnl_DSMZ_unitig_0_quiver_consensus_2917823_2918569 or gnl_DSMZ_unitig_0_quiver_consensus_660616_661593 or gnl_DSMZ_unitig_0_quiver_consensus_661595_662542

86. Chloride/proton antiport
   H+ [cytosol] + 2 Cl- [extracellular space] ⇌ 2 Cl- [cytosol] + H+ [extracellular space]
   Genes: gnl_DSMZ_unitig_0_quiver_consensus_3253177_3252077 or gnl_DSMZ_unitig_0_quiver_consensus_89719_88232

87. deoxyguanosine transport in via proton symport (periplasm)
   H+ [extracellular space] + Deoxyguanosine [extracellular space] ⇌ H+ [cytosol] + Deoxyguanosine [cytosol]
   Genes: gnl_DSMZ_unitig_0_quiver_consensus_2417710_2416253

88. D-lactate transport via proton symport (periplasm)
   H+ [extracellular space] + D-Lactate [extracellular space] ⇌ H+ [cytosol] + D-Lactate [cytosol]
   Genes: gnl_DSMZ_unitig_0_quiver_consensus_156104_154398

89. transport of d-lactate [extraorganism-cytosol](secondary symport)
   H+ [extracellular space] + D-Lactate [periplasm] ⇌ H+ [cytosol] + D-Lactate [cytosol]
   Genes: gnl_DSMZ_unitig_0_quiver_consensus_156104_154398

90. deoxyuridine transport in via proton symport (periplasm)
   H+ [extracellular space] + Deoxyuridine [extracellular space] ⇌ H+ [cytosol] + Deoxyuridine [cytosol]
   Genes: gnl_DSMZ_unitig_0_quiver_consensus_89719_88232

91. transport of deoxyuridine [extraorganism-cytosol](secondary symport)
   H+ [extracellular space] + Deoxyuridine [periplasm] ⇌ H+ [cytosol] + Deoxyuridine [cytosol]
   Genes: gnl_DSMZ_unitig_0_quiver_consensus_89719_88232

92. Fructose transport via PEP:Pyr PTS (f6p generating) (periplasm)
   Phosphoenolpyruvate [cytosol] + D-Fructose [extracellular space] → Pyruvate [cytosol] + D-fructose-6-phosphate [cytosol]
   Genes: gnl_DSMZ_unitig_0_quiver_consensus_2417725_2416253 or gnl_DSMZ_unitig_0_quiver_consensus_2599380_2597971

93. Mercury (Hg+2) ABC transporter (periplasm)
   H2O [cytosol] + ATP [cytosol] + Hg2+ [cytosol] → Phosphate [cytosol] + H+ [cytosol] + ADP [cytosol] + Hg2+ [extracellular space]
   Genes: gnl_DSMZ_unitig_0_quiver_consensus_2976207_2978387 or gnl_DSMZ_unitig_0_quiver_consensus_3016166_3018358

94. maltotetraose transport via ABC system (periplasm), EC 3.6.3.18, 7.5.2.1
   H2O [cytosol] + ATP [cytosol] + Maltotetraose [extracellular space] → Phosphate [cytosol] + H+ [cytosol] + ADP [cytosol] + Maltotetraose [cytosol]
   Genes: gnl_DSMZ_unitig_0_quiver_consensus_2886735_2887808 or gnl_DSMZ_unitig_0_quiver_consensus_600569_601720

95. magnesium (Mg+2) transport in/out via proton antiport (periplasm)
   2 H+ [cytosol] + Mg [extracellular space] ⇌ Mg [cytosol] + 2 H+ [extracellular space]
   Genes: gnl_DSMZ_unitig_0_quiver_consensus_1676808_1677815

96. Mg2+-importing ATPase, EC 3.6.3.2, 7.2.2.m
   H2O [cytosol] + ATP [cytosol] + Mg [extracellular space] → Phosphate [cytosol] + H+ [cytosol] + ADP [cytosol] + Mg [cytosol]
   Genes: gnl_DSMZ_unitig_0_quiver_consensus_1676808_1677815

97. trehalose transport in via proton symporter
   H+ [extracellular space] + TRHL [extracellular space] ⇌ H+ [cytosol] + TRHL [cytosol]
   Genes: gnl_DSMZ_unitig_0_quiver_consensus_2122661_2124055

98. sucrose transport in via proton symport
   H+ [extracellular space] + Sucrose [extracellular space] ⇌ H+ [cytosol] + Sucrose [cytosol]
   Genes: gnl_DSMZ_unitig_0_quiver_consensus_2122661_2124055

99. maltose transport in via proton symport
   Maltose [extracellular space] + H+ [extracellular space] ⇌ H+ [cytosol] + Maltose [cytosol]
   Genes: gnl_DSMZ_unitig_0_quiver_consensus_2122661_2124055 or gnl_DSMZ_unitig_0_quiver_consensus_2885869_2886711 or gnl_DSMZ_unitig_0_quiver_consensus_2886735_2887811 or gnl_DSMZ_unitig_0_quiver_consensus_600569_601720